Butanoate Metabolism in Klebsiella pneumoniae strain iKP_SP1188
Subsystem of iYL1228 strain model iKP_SP1188, a genome-scale metabolic model of Klebsiella pneumoniae strain iKP_SP1188. It holds 4 reactions and 2 genes.

- (S)-2-Acetolactate + H+ => R Acetoin C4H8O2 + CO2 in the cytosol. Acetolactate decarboxylase (EC 4.1.1.5), encoded by KPSP_00942.
- R Acetoin C4H8O2 + NAD+ => Diacetyl C4H6O2 + H+ + NADH in the cytosol. Acetoin dehydrogenase (EC 1.1.1.303), encoded by KPSP_00940.
- R Acetoin C4H8O2 + NADP+ => Diacetyl C4H6O2 + H+ + NADPH in the cytosol. Acetoin dehydrogenase, encoded by KPSP_00940.
- R R 2 3 Butanediol C4H10O2 + NAD+ <=> R Acetoin C4H8O2 + H+ + NADH in the cytosol. R R  butanediol dehydrogenase (EC 1.1.1.4), no gene assigned.